Cardiolipin Biosynthesis CL(20:3(11Z,14Z,17Z)/18:1(9Z)/18:1(9Z)/20:3(11Z,14Z,17Z)) (SMP0699395)

Organism: Rattus norvegicus
Category: Metabolite Pathway / Metabolic
Propagated by homology from SMP024075

Summary:
Cardiolipin (CL) is an important component of the inner mitochondrial membrane where it constitutes about 20% of the total lipid composition. It is essential for the optimal function of numerous enzymes that are involved in mitochondrial energy metabolism (Wikipedia). Cardiolipin biosynthesis occurs mainly in the mitochondria, but there also exists an alternative synthesis route for CDP-diacylglycerol that takes place in the endoplasmic reticulum. This second route may supplement this pathway. All membrane-localized enzymes are coloured dark green in the image. First, dihydroxyacetone phosphate (or glycerone phosphate) from glycolysis is used by the cytosolic enzyme glycerol-3-phosphate dehydrogenase [NAD(+)] to synthesize sn-glycerol 3-phosphate. Second, the mitochondrial outer membrane enzyme glycerol-3-phosphate acyltransferase esterifies an acyl-group to the sn-1 position of sn-glycerol 3-phosphate to form 1-acyl-sn-glycerol 3-phosphate (lysophosphatidic acid or LPA). Third, the enzyme 1-acyl-sn-glycerol-3-phosphate acyltransferase converts LPA into phosphatidic acid (PA or 1,2-diacyl-sn-glycerol 3-phosphate) by esterifying an acyl-group to the sn-2 position of the glycerol backbone. PA is then transferred to the inner mitochondrial membrane to continue cardiolipin synthesis. Fourth, magnesium-dependent phosphatidate cytidylyltransferase catalyzes the conversion of PA into CDP-diacylglycerol. Fifth, CDP-diacylglycerol--glycerol-3-phosphate 3-phosphatidyltransferase synthesizes phosphatidylglycerophosphate (PGP). Sixth, phosphatidylglycerophosphatase and protein-tyrosine phosphatase dephosphorylates PGP to form phosphatidylglycerol (PG). Last, cardiolipin synthase catalyzes the synthesis of cardiolipin by transferring a phosphatidyl group from a second CDP-diacylglycerol to PG. It requires a divalent metal cation cofactor.

References:
PMID 15057822, PMID 22673903, PMID 15489334, PMID 15632090